Cysteine Metabolism in Escherichia coli (genome 562.30350)
Subsystem of BiGGr 562_30350, a genome-scale metabolic model of Escherichia coli (genome 562.30350). It holds 14 reactions and 27 genes.
The model file names no subsystems; reactions are grouped by the subsystem or pathway that their identifiers have in BiGG, VMH, KEGG or MetaCyc, so a group may be only a fragment of its pathway.

- ATP(4-) + GTP(4-) + water + sulfate -> 5'-adenylyl sulfate(2-) + GDP(3-) + hydrogenphosphate + diphosphate(3-) in the cytosol. Sulfate adenyltransferase (EC 2.7.7.4), encoded by FIEJCOKB_01092 and FIEJCOKB_01093.
- 5'-adenylyl sulfate(2-) + ATP(4-) -> ADP(3-) + hydron + 3'-phosphonato-5'-adenylyl sulfate(4-) in the cytosol. adenylyl-sulfate kinase (EC 2.7.1.25), encoded by FIEJCOKB_01094.
- 5 hydron + 3 NADPH(4-) + sulfite -> 3 water + hydrogen sulfide + 3 NADP(3-) in the cytosol. sulfite reductase (NADPH2) (EC 1.8.1.2), encoded by FIEJCOKB_01086 and FIEJCOKB_01087.
- O-acetyl-L-serine + hydrogen sulfide -> acetate + L-cysteine zwitterion + hydron in the cytosol. cysteine synthase (EC 2.5.1.47, 2.5.1.65), encoded by FIEJCOKB_01383 or FIEJCOKB_01389.
- L-cysteine zwitterion + water -> hydrogen sulfide + ammonium + pyruvate in the cytosol. Cysteine Desulfhydrase (EC 4.4.1.1, 4.4.1.28, 4.4.1.8), encoded by FIEJCOKB_00713 or FIEJCOKB_04801.
- 2-oxoglutarate(2-) + L-cysteine zwitterion -> L-glutamate(1-) + 3-mercaptopyruvate in the cytosol. cysteine transaminase irreversible (EC 2.6.1.1, 2.6.1.3), encoded by FIEJCOKB_02966.
- hydrogen cyanide + 3-mercaptopyruvate -> hydron + pyruvate + thiocyanate in the cytosol. 3-mercaptopyruvate sulfurtransferase (EC 2.8.1.2), encoded by FIEJCOKB_01300.
- 3-sulfinato-L-alaninate(2-) + 2 hydron -> L-alanine + sulfur dioxide in the cytosol. L-cysteine sulfinic acid desulfurase (EC 4.1.1.12, 4.4.1.1), encoded by FIEJCOKB_01037 or FIEJCOKB_02210.
- Reduced thioredoxin + 3'-phosphonato-5'-adenylyl sulfate(4-) -> Oxidized thioredoxin + 2 hydron + adenosine 3',5'-bismonophosphate(4-) + sulfite in the cytosol. Phosphoadenylyl-sulfate reductase (thioredoxin), encoded by (FIEJCOKB_01245 and FIEJCOKB_01088) or (FIEJCOKB_04733 and FIEJCOKB_01088).
- water + adenosine 3',5'-bismonophosphate(4-) -> adenosine 5'-monophosphate(2-) + hydrogenphosphate in the cytosol. 3',5'-bisphosphate nucleotidase (EC 3.1.3.7, 3.1.3.97), encoded by FIEJCOKB_04229.
- Glutaredoxin (reduced) + 3'-phosphonato-5'-adenylyl sulfate(4-) -> Glutaredoxin (oxidized) + 2 hydron + adenosine 3',5'-bismonophosphate(4-) + sulfite in the cytosol. Phosphoadenylyl-sulfate reductase (glutaredoxin), encoded by (FIEJCOKB_00099 and FIEJCOKB_01088) or (FIEJCOKB_03152 and FIEJCOKB_01088) or (FIEJCOKB_02853 and FIEJCOKB_01088) or (FIEJCOKB_02237 and FIEJCOKB_01088).
- acetyl-CoA(4-) + L-serine <-> O-acetyl-L-serine + coenzyme A(4-) in the cytosol. serine O-acetyltransferase (EC 2.3.1.30), encoded by FIEJCOKB_00102.
- L-cysteinylglycine zwitterion + water -> L-cysteine zwitterion + glycine in the cytosol. alanyl aminopeptidase (cys-gly) (EC 3.4.11.1, 3.4.11.2, 3.4.11.23), encoded by FIEJCOKB_02962 or FIEJCOKB_04188 or FIEJCOKB_01298 or FIEJCOKB_03701.
- D-cysteine zwitterion + water -> hydrogen sulfide + ammonium + pyruvate in the cytosol. D-cysteine desulfhydrase (EC 4.4.1.15), encoded by FIEJCOKB_01919.

Genes: FIEJCOKB_00713, FIEJCOKB_04801, FIEJCOKB_01092, FIEJCOKB_01093, FIEJCOKB_00102, FIEJCOKB_01383, FIEJCOKB_01389, FIEJCOKB_04229, FIEJCOKB_01245, FIEJCOKB_01088, FIEJCOKB_04733, FIEJCOKB_01086, FIEJCOKB_01087, FIEJCOKB_01094, FIEJCOKB_01300, FIEJCOKB_02962, FIEJCOKB_04188, FIEJCOKB_01298, FIEJCOKB_03701, FIEJCOKB_00099, FIEJCOKB_03152, FIEJCOKB_02853, FIEJCOKB_02237, FIEJCOKB_01037, FIEJCOKB_02210, FIEJCOKB_01919, FIEJCOKB_02966